Lysine degradation in Microcystis aeruginosa PCC 9806
Subsystem of Microcystis_aeruginosa_PCC_9806_net_KBase_model (jackmeersman/ComputationalBiologyResearch), a genome-scale metabolic model of Microcystis aeruginosa PCC 9806. It holds 3 reactions and 5 genes.
The model file names no subsystems; reactions are grouped by the subsystem or pathway that their identifiers have in BiGG, VMH, KEGG or MetaCyc, so a group may be only a fragment of its pathway.

1. 6-Amino-2-oxohexanoate cyclation
   2-Oxo-6-aminocaproate → H2O + H+ + delta1-Piperideine-2-carboxylate  (cytosol_0)
   Genes: unknown gene

2. Butanoyl-CoA:(acceptor) 2,3-oxidoreductase, EC 1.3.1.44, 1.3.8.1
   NADH + H+ + Crotonyl-CoA → NAD + Butyryl-CoA  (cytosol_0)
   Genes: kb|g.24953.CDS.773 or kb|g.24953.CDS.1702 or kb|g.24953.CDS.1277 or kb|g.24953.CDS.1011

3. N2 D 1 carboxylethyl L lysine NADP oxidoreductase L lysine forming, EC 1.5.1.16
   H2O + NADP + Lysopine ⇌ NADPH + Pyruvate + L-Lysine + H+  (cytosol_0)
   Genes: kb|g.24953.CDS.435

Genes: kb|g.24953.CDS.773, kb|g.24953.CDS.1702, kb|g.24953.CDS.1277, kb|g.24953.CDS.1011, kb|g.24953.CDS.435